Path2Models BMID000000142697: Propanoate metabolism
Organism: Xanthomonas oryzae pv. oryzicola BLS256
17 reactions and 15 genes.
The model assigns no subsystems; reactions are grouped by the KEGG pathway of their KEGG reaction, so a group may be only a fragment of its pathway. Arrows are two-way because the pipeline did not curate directions.

- CoA + acetoacetyl-CoA(4-) ⇌ 2 acetyl-CoA(4-) in the intracellular. Acetyl-CoA:acetyl-CoA C-acetyltransferase (EC 2.3.1.16, 2.3.1.9), encoded by XOC_0306 or XOC_3155.
- CoA + 3-oxopropanoate + NAD(+) ⇌ NADH(2-) + CO(2) + acetyl-CoA(4-) in the intracellular. 3-Oxopropanoate:NAD+ oxidoreductase (decarboxylating, CoA-acetylating) (EC 1.2.1.-, 1.2.1.18, 1.2.1.27), encoded by XOC_3196.
- CO(2) + acetyl-CoA(4-) + NADPH ⇌ CoA + 3-oxopropanoate + NADP(+) in the intracellular. 3-Oxopropanoate:NADP+ oxidoreductase (decarboxylating, CoA-acetylating) (EC 1.2.1.-, 1.2.1.18), encoded by XOC_3196.
- 3-oxopropanoate + L-alanine zwitterion ⇌ beta-alanine zwitterion + pyruvate in the intracellular. L-Alanine:3-oxopropanoate aminotransferase (EC 2.6.1.18), encoded by XOC_1989.
- 3-oxopropanoate + L-glutamate ⇌ beta-alanine zwitterion + 2-oxoglutarate in the intracellular. beta-alanine:2-oxoglutarate aminotransferase (EC 2.6.1.19, 2.6.1.55), encoded by XOC_1989.
- pyruvate + succinate(2-) ⇌ (2S,3R)-3-hydroxybutane-1,2,3-tricarboxylate in the intracellular. (2S,3R)-3-hydroxybutane-1,2,3-tricarboxylate pyruvate-lyase (succinate-forming) (EC 4.1.3.30), encoded by XOC_1186.
- (2S,3R)-3-hydroxybutane-1,2,3-tricarboxylate ⇌ (Z)-but-2-ene-1,2,3-tricarboxylate + H2O in the intracellular. (2S,3R)-3-Hydroxybutane-1,2,3-tricarboxylate hydro-lyase (EC 4.2.1.99), encoded by XOC_2273.
- H(+) + malonyl-CoA(5-) + NADPH ⇌ CoA + 3-oxopropanoate + NADP(+) in the intracellular. 3-oxopropanoate:NADP+ oxidoreductase (CoA-malonylating) (EC 1.2.1.-, 1.2.1.18, 1.2.1.75), encoded by XOC_3196.
- H(+) + malonyl-CoA(5-) + ADP + phosphate ⇌ acetyl-CoA(4-) + ATP + bicarbonate in the intracellular. Acetyl-CoA:carbon-dioxide ligase (ADP-forming) (EC 6.4.1.2), encoded by XOC_2949 or XOC_3086 or XOC_4157 or XOC_4159.
- CoA + NAD(+) + (S)-methylmalonate semialdehyde ⇌ NADH(2-) + CO(2) + propionyl-CoA(4-) in the intracellular. (S)-Methylmalonate semialdehyde:NAD+ oxidoreductase (CoA-propanoylating) (EC 1.2.1.27), encoded by XOC_3196.
- H(+) + NADH(2-) + (R)-methylmalonyl-CoA(5-) ⇌ CoA + NAD(+) + (S)-methylmalonate semialdehyde in the intracellular. 3-Oxopropanoate:NAD+ oxidoreductase (decarboxylating, CoA-acetylating) (EC 1.2.1.18), encoded by XOC_3196.
- H(+) + AMP + propionyl-CoA(4-) ⇌ CoA + propanoyl-AMP(1-) in the intracellular. Propionyladenylate:CoA propionyltransferase (EC 6.2.1.1, 6.2.1.17), encoded by XOC_0366.
- H(+) + ATP + propionate ⇌ diphosphate(3-) + propanoyl-AMP(1-) in the intracellular. ATP:propanoate adenylyltransferase (EC 2.8.3.1, 6.2.1.1, 6.2.1.17), encoded by XOC_0366.
- H2O + oxaloacetate + propionyl-CoA(4-) ⇌ H(+) + (2R,3S)-2-methylcitrate + CoA in the intracellular. propanoyl-CoA:oxaloacetate C-propanoyltransferase (thioester-hydrolysing, 1-carboxyethyl-forming) (EC 2.3.3.5, 4.1.3.31), encoded by XOC_1187.
- H2O + acryloyl-CoA(4-) ⇌ 3-hydroxypropanoyl-CoA(4-) in the intracellular. 3-Hydroxypropionyl-CoA hydro-lyase (EC 4.2.1.116, 4.2.1.17), encoded by XOC_3189.
- ADP + phosphate + succinyl-CoA(5-) ⇌ CoA + succinate(2-) + ATP in the intracellular. Succinate:CoA ligase (ADP-forming) (EC 6.2.1.4, 6.2.1.5), encoded by XOC_3503 or XOC_3504.
- H(+) + CoA + succinate(2-) + GTP ⇌ GDP(2-) + phosphate + succinyl-CoA(5-) in the intracellular. Succinate:CoA ligase (GDP-forming) (EC 6.2.1.4), encoded by XOC_3503 or XOC_3504.